Transport [erm, gm] in Saccharomyces cerevisiae S288C
Subsystem of The Consensus Genome-Scale Metabolic Model of Yeast (hongzhonglu/digital_cell_course), a genome-scale metabolic model of Saccharomyces cerevisiae S288C. It holds 33 reactions and 2 genes.

- diglyceride (1-16:0, 2-16:1) [endoplasmic reticulum membrane] <=> diglyceride (1-16:0, 2-16:1) [Golgi membrane]. diglyceride (1-16:0, 2-16:1) transport, ER membrane-Golgi membrane, no gene assigned.
- diglyceride (1-16:1, 2-16:1) [endoplasmic reticulum membrane] <=> diglyceride (1-16:1, 2-16:1) [Golgi membrane]. diglyceride (1-16:1, 2-16:1) transport, ER membrane-Golgi membrane, no gene assigned.
- diglyceride (1-18:0, 2-16:1) [endoplasmic reticulum membrane] <=> diglyceride (1-18:0, 2-16:1) [Golgi membrane]. diglyceride (1-18:0, 2-16:1) transport, ER membrane-Golgi membrane, no gene assigned.
- diglyceride (1-18:1, 2-16:1) [endoplasmic reticulum membrane] <=> diglyceride (1-18:1, 2-16:1) [Golgi membrane]. diglyceride (1-18:1, 2-16:1) transport, ER membrane-Golgi membrane, no gene assigned.
- diglyceride (1-16:0, 2-18:1) [endoplasmic reticulum membrane] <=> diglyceride (1-16:0, 2-18:1) [Golgi membrane]. diglyceride (1-16:0, 2-18:1) transport, ER membrane-Golgi membrane, no gene assigned.
- diglyceride (1-16:1, 2-18:1) [endoplasmic reticulum membrane] <=> diglyceride (1-16:1, 2-18:1) [Golgi membrane]. diglyceride (1-16:1, 2-18:1) transport, ER membrane-Golgi membrane, no gene assigned.
- diglyceride (1-18:0, 2-18:1) [endoplasmic reticulum membrane] <=> diglyceride (1-18:0, 2-18:1) [Golgi membrane]. diglyceride (1-18:0, 2-18:1) transport, ER membrane-Golgi membrane, no gene assigned.
- diglyceride (1-18:1, 2-18:1) [endoplasmic reticulum membrane] <=> diglyceride (1-18:1, 2-18:1) [Golgi membrane]. diglyceride (1-18:1, 2-18:1) transport, ER membrane-Golgi membrane, no gene assigned.
- phosphatidate (1-16:0, 2-16:1) [endoplasmic reticulum membrane] <=> phosphatidate (1-16:0, 2-16:1) [Golgi membrane]. phosphatidate (1-16:0, 2-16:1) transport, ER membrane-Golgi membrane, no gene assigned.
- phosphatidate (1-16:1, 2-16:1) [endoplasmic reticulum membrane] <=> phosphatidate (1-16:1, 2-16:1) [Golgi membrane]. phosphatidate (1-16:1, 2-16:1) transport, ER membrane-Golgi membrane, no gene assigned.
- phosphatidate (1-18:0, 2-16:1) [endoplasmic reticulum membrane] <=> phosphatidate (1-18:0, 2-16:1) [Golgi membrane]. phosphatidate (1-18:0, 2-16:1) transport, ER membrane-Golgi membrane, no gene assigned.
- phosphatidate (1-18:1, 2-16:1) [endoplasmic reticulum membrane] <=> phosphatidate (1-18:1, 2-16:1) [Golgi membrane]. phosphatidate (1-18:1, 2-16:1) transport, ER membrane-Golgi membrane, no gene assigned.
- phosphatidate (1-16:0, 2-18:1) [endoplasmic reticulum membrane] <=> phosphatidate (1-16:0, 2-18:1) [Golgi membrane]. phosphatidate (1-16:0, 2-18:1) transport, ER membrane-Golgi membrane, no gene assigned.
- phosphatidate (1-16:1, 2-18:1) [endoplasmic reticulum membrane] <=> phosphatidate (1-16:1, 2-18:1) [Golgi membrane]. phosphatidate (1-16:1, 2-18:1) transport, ER membrane-Golgi membrane, no gene assigned.
- phosphatidate (1-18:0, 2-18:1) [endoplasmic reticulum membrane] <=> phosphatidate (1-18:0, 2-18:1) [Golgi membrane]. phosphatidate (1-18:0, 2-18:1) transport, ER membrane-Golgi membrane, no gene assigned.
- phosphatidate (1-18:1, 2-18:1) [endoplasmic reticulum membrane] <=> phosphatidate (1-18:1, 2-18:1) [Golgi membrane]. phosphatidate (1-18:1, 2-18:1) transport, ER membrane-Golgi membrane, no gene assigned.
- 1-phosphatidyl-1D-myo-inositol (1-16:0, 2-16:1) [endoplasmic reticulum membrane] <=> 1-phosphatidyl-1D-myo-inositol (1-16:0, 2-16:1) [Golgi membrane]. 1-phosphatidyl-1D-myo-inositol (1-16:0, 2-16:1) transport, ER membrane-Golgi membrane, no gene assigned.
- 1-phosphatidyl-1D-myo-inositol (1-16:1, 2-16:1) [endoplasmic reticulum membrane] <=> 1-phosphatidyl-1D-myo-inositol (1-16:1, 2-16:1) [Golgi membrane]. 1-phosphatidyl-1D-myo-inositol (1-16:1, 2-16:1) transport, ER membrane-Golgi membrane, no gene assigned.
- 1-phosphatidyl-1D-myo-inositol (1-18:0, 2-16:1) [endoplasmic reticulum membrane] <=> 1-phosphatidyl-1D-myo-inositol (1-18:0, 2-16:1) [Golgi membrane]. 1-phosphatidyl-1D-myo-inositol (1-18:0, 2-16:1) transport, ER membrane-Golgi membrane, no gene assigned.
- 1-phosphatidyl-1D-myo-inositol (1-18:1, 2-16:1) [endoplasmic reticulum membrane] <=> 1-phosphatidyl-1D-myo-inositol (1-18:1, 2-16:1) [Golgi membrane]. 1-phosphatidyl-1D-myo-inositol (1-18:1, 2-16:1) transport, ER membrane-Golgi membrane, no gene assigned.
- 1-phosphatidyl-1D-myo-inositol (1-16:0, 2-18:1) [endoplasmic reticulum membrane] <=> 1-phosphatidyl-1D-myo-inositol (1-16:0, 2-18:1) [Golgi membrane]. 1-phosphatidyl-1D-myo-inositol (1-16:0, 2-18:1) transport, ER membrane-Golgi membrane, no gene assigned.
- 1-phosphatidyl-1D-myo-inositol (1-16:1, 2-18:1) [endoplasmic reticulum membrane] <=> 1-phosphatidyl-1D-myo-inositol (1-16:1, 2-18:1) [Golgi membrane]. 1-phosphatidyl-1D-myo-inositol (1-16:1, 2-18:1) transport, ER membrane-Golgi membrane, no gene assigned.
- 1-phosphatidyl-1D-myo-inositol (1-18:0, 2-18:1) [endoplasmic reticulum membrane] <=> 1-phosphatidyl-1D-myo-inositol (1-18:0, 2-18:1) [Golgi membrane]. 1-phosphatidyl-1D-myo-inositol (1-18:0, 2-18:1) transport, ER membrane-Golgi membrane, no gene assigned.
- 1-phosphatidyl-1D-myo-inositol (1-18:1, 2-18:1) [endoplasmic reticulum membrane] <=> 1-phosphatidyl-1D-myo-inositol (1-18:1, 2-18:1) [Golgi membrane]. 1-phosphatidyl-1D-myo-inositol (1-18:1, 2-18:1) transport, ER membrane-Golgi membrane, no gene assigned.
- phosphatidyl-L-serine (1-16:0, 2-16:1) [endoplasmic reticulum membrane] <=> phosphatidyl-L-serine (1-16:0, 2-16:1) [Golgi membrane]. phosphatidyl-L-serine (1-16:0, 2-16:1) transport, ER membrane-Golgi membrane, encoded by NEO1 [YIL048W] or DNF3 [YMR162C].
- phosphatidyl-L-serine (1-16:1, 2-16:1) [endoplasmic reticulum membrane] <=> phosphatidyl-L-serine (1-16:1, 2-16:1) [Golgi membrane]. phosphatidyl-L-serine (1-16:1, 2-16:1) transport, ER membrane-Golgi membrane, encoded by NEO1 [YIL048W] or DNF3 [YMR162C].
- phosphatidyl-L-serine (1-18:0, 2-16:1) [endoplasmic reticulum membrane] <=> phosphatidyl-L-serine (1-18:0, 2-16:1) [Golgi membrane]. phosphatidyl-L-serine (1-18:0, 2-16:1) transport, ER membrane-Golgi membrane, encoded by NEO1 [YIL048W] or DNF3 [YMR162C].
- phosphatidyl-L-serine (1-18:1, 2-16:1) [endoplasmic reticulum membrane] <=> phosphatidyl-L-serine (1-18:1, 2-16:1) [Golgi membrane]. phosphatidyl-L-serine (1-18:1, 2-16:1) transport, ER membrane-Golgi membrane, encoded by NEO1 [YIL048W] or DNF3 [YMR162C].
- phosphatidyl-L-serine (1-16:0, 2-18:1) [endoplasmic reticulum membrane] <=> phosphatidyl-L-serine (1-16:0, 2-18:1) [Golgi membrane]. phosphatidyl-L-serine (1-16:0, 2-18:1) transport, ER membrane-Golgi membrane, encoded by NEO1 [YIL048W] or DNF3 [YMR162C].
- phosphatidyl-L-serine (1-16:1, 2-18:1) [endoplasmic reticulum membrane] <=> phosphatidyl-L-serine (1-16:1, 2-18:1) [Golgi membrane]. phosphatidyl-L-serine (1-16:1, 2-18:1) transport, ER membrane-Golgi membrane, encoded by NEO1 [YIL048W] or DNF3 [YMR162C].
- phosphatidyl-L-serine (1-18:0, 2-18:1) [endoplasmic reticulum membrane] <=> phosphatidyl-L-serine (1-18:0, 2-18:1) [Golgi membrane]. phosphatidyl-L-serine (1-18:0, 2-18:1) transport, ER membrane-Golgi membrane, encoded by NEO1 [YIL048W] or DNF3 [YMR162C].
- phosphatidyl-L-serine (1-18:1, 2-18:1) [endoplasmic reticulum membrane] <=> phosphatidyl-L-serine (1-18:1, 2-18:1) [Golgi membrane]. phosphatidyl-L-serine (1-18:1, 2-18:1) transport, ER membrane-Golgi membrane, encoded by NEO1 [YIL048W] or DNF3 [YMR162C].
- H2O [endoplasmic reticulum membrane] + ATP [endoplasmic reticulum membrane] + phospholipid [endoplasmic reticulum membrane] => H+ [endoplasmic reticulum membrane] + phosphate [endoplasmic reticulum membrane] + phospholipid [Golgi membrane] + ADP [endoplasmic reticulum membrane]. Probable phospholipid-transporting ATPase DNF3 (EC 3.6.3.1) (Aminophospholipid translocase) (APT) (Phospholipid translocase) (PLT), encoded by DNF3 [YMR162C]. added after new annotation (PR #142)